L-tryptophan degradation I (via anthranilate) in an organism or community that the file does not name
Subsystem of BPE_RA9 (Devlin-Moyer/macaw), a genome-scale metabolic model of an organism or community that the file does not name. It holds 3 reactions and 3 genes.

reaction | equation | compartment | EC | gene rule | PMID
RXN-8665: indoleamine 2,3-dioxygenase;tryptophan dioxygenase;tryptophan 2,3-dioxygenase | oxygen + L-tryptophan -> N-formylkynurenine | system | 1.13.11.11, 1.13.11.52 | BP1233 | -
ARYLFORMAMIDASE-RXN: kynurenine formamidase;arylformamidase | N-formylkynurenine + H2O -> L-kynurenine + formate + H+ | system | 3.5.1.9 | BP0300 | -
KYNURENINASE-RXN: kynurenine hydrolase;kynureninase | L-kynurenine + H2O -> anthranilate + L-alanine + H+ | system | 3.7.1.3 | BP0553 | -